One subsystem of Mus musculus (SchroederLabWSU/ecMMU1868-TPS), a genome-scale metabolic model of Mus musculus: 6163 reactions and 291 genes (part 25 of 36).

3973. Transport of Fucosyl Galactosylgloboside (reversible)
   Fucosyl Galactosylgloboside [extracellular] -> Fucosyl Galactosylgloboside [cytoplasm]

3974. Fumarate transport via diffusion (reversible)
   Fumarate [extracellular] -> Fumarate [cytoplasm]

3975. Fumarate transport via diffusion (reversible) (reversible)
   Fumarate [cytoplasm] -> Fumarate [extracellular]

3976. Glycero 3 phosphocholine transport  extracellular to cytosol
   Glycerophosphocholine [extracellular] -> Glycerophosphocholine [cytoplasm]

3977. Glycero 3 phosphocholine transport  extracellular to cytosol (reversible)
   Glycerophosphocholine [cytoplasm] -> Glycerophosphocholine [extracellular]

3978. Transport of Gal-GlcNac-Gal Globoside
   Gal-GlcNac-Gal Globoside [cytoplasm] -> Gal-GlcNac-Gal Globoside [extracellular]

3979. Transport of Gal-GlcNac-Gal Globoside (reversible)
   Gal-GlcNac-Gal Globoside [extracellular] -> Gal-GlcNac-Gal Globoside [cytoplasm]

3980. Galactosamine Import
   D-Galactosamine [extracellular] -> D-Galactosamine [cytoplasm]

3981. Galactosamine Import (reversible)
   D-Galactosamine [cytoplasm] -> D-Galactosamine [extracellular]

3982. Blood group intracellular transport
   (Gal)3 (Glc)1 (GlcNac)1 (LFuc)1 (Cer)1 [extracellular] -> (Gal)3 (Glc)1 (GlcNac)1 (LFuc)1 (Cer)1 [cytoplasm]

3983. Blood group intracellular transport (reversible)
   (Gal)3 (Glc)1 (GlcNac)1 (LFuc)1 (Cer)1 [cytoplasm] -> (Gal)3 (Glc)1 (GlcNac)1 (LFuc)1 (Cer)1 [extracellular]

3984. Blood group intracellular transport
   (Gal)4 (Glc)1 (GlcNac)2 (LFuc)1 (Cer)1 [extracellular] -> (Gal)4 (Glc)1 (GlcNac)2 (LFuc)1 (Cer)1 [cytoplasm]

3985. Blood group intracellular transport (reversible)
   (Gal)4 (Glc)1 (GlcNac)2 (LFuc)1 (Cer)1 [cytoplasm] -> (Gal)4 (Glc)1 (GlcNac)2 (LFuc)1 (Cer)1 [extracellular]

3986. Blood group intracellular transport
   (Gal)6 (Glc)1 (GlcNac)3 (LFuc)2 (Cer)1 [extracellular] -> (Gal)6 (Glc)1 (GlcNac)3 (LFuc)2 (Cer)1 [cytoplasm]

3987. Blood group intracellular transport (reversible)
   (Gal)6 (Glc)1 (GlcNac)3 (LFuc)2 (Cer)1 [cytoplasm] -> (Gal)6 (Glc)1 (GlcNac)3 (LFuc)2 (Cer)1 [extracellular]

3988. Transport of Gal-Gal-Gal-Gal-Gal-Glc-Cer
   Gal-Gal-Gal-Gal-Gal-Glc-Cer [cytoplasm] -> Gal-Gal-Gal-Gal-Gal-Glc-Cer [extracellular]

3989. Transport of Gal-Gal-Gal-Gal-Gal-Glc-Cer (reversible)
   Gal-Gal-Gal-Gal-Gal-Glc-Cer [extracellular] -> Gal-Gal-Gal-Gal-Gal-Glc-Cer [cytoplasm]

3990. Lactosylceramide Endocytosis
   Galactosyl Glucosyl Ceramide [extracellular] -> Galactosyl Glucosyl Ceramide [Golgi]

3991. Lactosylceramide Endocytosis
   Galactosyl Glucosyl Ceramide [extracellular] -> Galactosyl Glucosyl Ceramide [lysosome]

3992. Transport of D-Galactose from extracellular space to cytosol of mucosal cells in small intestine
   ATP [cytoplasm] + D-Galactose [extracellular] + H2O [cytoplasm] + 2 Sodium [extracellular] + 0.955397 prot_O70122 [cytoplasm] -> ADP [cytoplasm] + D-Galactose [cytoplasm] + H+ [cytoplasm] + 2 Sodium [cytoplasm] + Orthophosphate [cytoplasm]
   Genes: Slc5a1

3993. Galactose transport (uniport) (reversible)
   D-Galactose [cytoplasm] + 45.4551 prot_Q2TK25 [cytoplasm] -> D-Galactose [extracellular]
   Genes: Slc2a8

3994. Galactose transport (uniport)
   D-Galactose [extracellular] + 45.4551 prot_Q2TK25 [cytoplasm] -> D-Galactose [cytoplasm]
   Genes: Slc2a8

3995. Galactose transport (uniport) (reversible)
   D-Galactose [cytoplasm] + 24.9264 prot_Q8BTM5 [cytoplasm] -> D-Galactose [extracellular]
   Genes: Slc2a1

3996. Galactose transport (uniport)
   D-Galactose [extracellular] + 24.9264 prot_Q8BTM5 [cytoplasm] -> D-Galactose [cytoplasm]
   Genes: Slc2a1

3997. Galactose transport (uniport) (reversible)
   D-Galactose [cytoplasm] + 1.70251 prot_Q61607 [cytoplasm] -> D-Galactose [extracellular]
   Genes: Slc2a3

3998. Galactose transport (uniport)
   D-Galactose [extracellular] + 1.70251 prot_Q61607 [cytoplasm] -> D-Galactose [cytoplasm]
   Genes: Slc2a3

3999. Galactose transport (uniport) (reversible)
   D-Galactose [cytoplasm] + 1.37571 prot_E9PXR7 [cytoplasm] -> D-Galactose [extracellular]
   Genes: Slc2a2

4000. Galactose transport (uniport)
   D-Galactose [extracellular] + 1.37571 prot_E9PXR7 [cytoplasm] -> D-Galactose [cytoplasm]
   Genes: Slc2a2

4001. Galactose transport (uniport) (reversible)
   D-Galactose [cytoplasm] + 49.6412 prot_A2A4V1 [cytoplasm] -> D-Galactose [extracellular]
   Genes: Slc2a10

4002. Galactose transport (uniport)
   D-Galactose [extracellular] + 49.6412 prot_A2A4V1 [cytoplasm] -> D-Galactose [cytoplasm]
   Genes: Slc2a10

4003. D-galactose transport  via proton symport (reversible)
   D-Galactose [cytoplasm] + 2 H+ [cytoplasm] + 0.955397 prot_O70122 [cytoplasm] -> D-Galactose [extracellular] + 2 H+ [extracellular]
   Genes: Slc5a1

4004. D-galactose transport  via proton symport
   D-Galactose [extracellular] + 2 H+ [extracellular] + 0.955397 prot_O70122 [cytoplasm] -> D-Galactose [cytoplasm] + 2 H+ [cytoplasm]
   Genes: Slc5a1

4005. Galactose transport via sodium symport (reversible)
   D-Galactose [cytoplasm] + Sodium [cytoplasm] + 4.57086 prot_Q923I7 [cytoplasm] -> D-Galactose [extracellular] + Sodium [extracellular]
   Genes: Slc5a2

4006. Galactose transport via sodium symport
   D-Galactose [extracellular] + 2 Sodium [extracellular] + 0.955397 prot_O70122 [cytoplasm] -> D-Galactose [cytoplasm] + 2 Sodium [cytoplasm]
   Genes: Slc5a1

4007. Galactose transport via sodium symport (reversible)
   D-Galactose [cytoplasm] + Sodium [cytoplasm] + 1.34493 prot_Q8VDT1 [cytoplasm] -> D-Galactose [extracellular] + Sodium [extracellular]
   Genes: Slc5a9

4008. Galactose transport via sodium symport
   D-Galactose [extracellular] + Sodium [extracellular] + 4.57086 prot_Q923I7 [cytoplasm] -> D-Galactose [cytoplasm] + Sodium [cytoplasm]
   Genes: Slc5a2

4009. Galactose transport via sodium symport (reversible)
   D-Galactose [cytoplasm] + Sodium [cytoplasm] + 2.53174 prot_F6UXY4 [cytoplasm] -> D-Galactose [extracellular] + Sodium [extracellular]
   Genes: Slc5a10

4010. Galactose transport via sodium symport
   D-Galactose [extracellular] + Sodium [extracellular] + 1.34493 prot_Q8VDT1 [cytoplasm] -> D-Galactose [cytoplasm] + Sodium [cytoplasm]
   Genes: Slc5a9

4011. Galactose transport via sodium symport
   D-Galactose [extracellular] + Sodium [extracellular] + 2.53174 prot_F6UXY4 [cytoplasm] -> D-Galactose [cytoplasm] + Sodium [cytoplasm]
   Genes: Slc5a10

4012. Transport of Galactitol
   Galactitol [cytoplasm] -> Galactitol [extracellular]

4013. Transport of Galactitol (reversible)
   Galactitol [extracellular] -> Galactitol [cytoplasm]

4014. Glucosamine transport (uniport)
   D-Glucosamine [extracellular] + 2.77362 prot_Q8BTM5 [cytoplasm] -> D-Glucosamine [cytoplasm]
   Genes: Slc2a1

4015. Glucosamine transport (uniport) (reversible)
   D-Glucosamine [cytoplasm] + 2.77362 prot_Q8BTM5 [cytoplasm] -> D-Glucosamine [extracellular]
   Genes: Slc2a1

4016. Glucosamine transport (uniport)
   D-Glucosamine [extracellular] + 0.00556535 prot_A0A0G2JDD0 [cytoplasm] -> D-Glucosamine [cytoplasm]
   Genes: Slc2a4

4017. Glucosamine transport (uniport) (reversible)
   D-Glucosamine [cytoplasm] + 0.00556535 prot_A0A0G2JDD0 [cytoplasm] -> D-Glucosamine [extracellular]
   Genes: Slc2a4

4018. Glucosamine transport (uniport)
   D-Glucosamine [extracellular] + 0.288195 prot_E9PXR7 [cytoplasm] -> D-Glucosamine [cytoplasm]
   Genes: Slc2a2

4019. Glucosamine transport (uniport) (reversible)
   D-Glucosamine [cytoplasm] + 0.288195 prot_E9PXR7 [cytoplasm] -> D-Glucosamine [extracellular]
   Genes: Slc2a2

4020. Globoside transport
   Globoside [cytoplasm] -> Globoside [extracellular]

4021. Globoside transport (reversible)
   Globoside [extracellular] -> Globoside [cytoplasm]

4022. Gd1b2 hs transport
   Gd1Beta [cytoplasm] -> Gd1Beta [extracellular]

4023. Gd1b2 hs transport (reversible)
   Gd1Beta [extracellular] -> Gd1Beta [cytoplasm]

4024. Gd1c hs  transport
   Gd1C [cytoplasm] -> Gd1C [extracellular]

4025. Gd1c hs  transport (reversible)
   Gd1C [extracellular] -> Gd1C [cytoplasm]

4026. Assumed Passive Diffusion into Extracellular Space
   D-Gluconate [cytoplasm] -> D-Gluconate [extracellular]

4027. Assumed Passive Diffusion into Extracellular Space (reversible)
   D-Gluconate [extracellular] -> D-Gluconate [cytoplasm]

4028. Transport by Glut-5 Transporter into Extracellular Space
   D-Glucarate [extracellular] + 0.503638 prot_Q9WV38 [cytoplasm] -> D-Glucarate [cytoplasm]
   Genes: Slc2a5

4029. Transport by Glut-5 Transporter into Extracellular Space (reversible)
   D-Glucarate [cytoplasm] + 0.503638 prot_Q9WV38 [cytoplasm] -> D-Glucarate [extracellular]
   Genes: Slc2a5

4030. Transport of D-Glucuronate
   D-Glucuronate [extracellular] -> D-Glucuronate [cytoplasm]

4031. Transport of D-Glucuronate (reversible)
   D-Glucuronate [cytoplasm] -> D-Glucuronate [extracellular]

4032. Transport of GlnAsnGln, Extracellular
   Glutaminyl-Asparaginyl-Glutamine [extracellular] + H+ [extracellular] + 1.96396 prot_Q14BA3 [cytoplasm] -> Glutaminyl-Asparaginyl-Glutamine [cytoplasm] + H+ [cytoplasm]
   Genes: Slc15a1

4033. Transport of GlnAsnGln, Extracellular (reversible)
   Glutaminyl-Asparaginyl-Glutamine [cytoplasm] + H+ [cytoplasm] + 1.96396 prot_Q14BA3 [cytoplasm] -> Glutaminyl-Asparaginyl-Glutamine [extracellular] + H+ [extracellular]
   Genes: Slc15a1

4034. Transport of GlnAsnGln, Extracellular
   Glutaminyl-Asparaginyl-Glutamine [extracellular] + H+ [extracellular] + 0.150004 prot_Q8VEK9 [cytoplasm] -> Glutaminyl-Asparaginyl-Glutamine [cytoplasm] + H+ [cytoplasm]
   Genes: Slc15a2

4035. Transport of GlnAsnGln, Extracellular (reversible)
   Glutaminyl-Asparaginyl-Glutamine [cytoplasm] + H+ [cytoplasm] + 0.150004 prot_Q8VEK9 [cytoplasm] -> Glutaminyl-Asparaginyl-Glutamine [extracellular] + H+ [extracellular]
   Genes: Slc15a2

4036. Transport of GlnHisHis, Extracellular
   Glutaminyl-Histidyl-Histidine [extracellular] + H+ [extracellular] + 6.04367 prot_Q14BA3 [cytoplasm] -> Glutaminyl-Histidyl-Histidine [cytoplasm] + H+ [cytoplasm]
   Genes: Slc15a1

4037. Transport of GlnHisHis, Extracellular (reversible)
   Glutaminyl-Histidyl-Histidine [cytoplasm] + H+ [cytoplasm] + 6.04367 prot_Q14BA3 [cytoplasm] -> Glutaminyl-Histidyl-Histidine [extracellular] + H+ [extracellular]
   Genes: Slc15a1

4038. Transport of GlnHisHis, Extracellular
   Glutaminyl-Histidyl-Histidine [extracellular] + H+ [extracellular] + 0.296488 prot_Q8VEK9 [cytoplasm] -> Glutaminyl-Histidyl-Histidine [cytoplasm] + H+ [cytoplasm]
   Genes: Slc15a2

4039. Transport of GlnHisHis, Extracellular (reversible)
   Glutaminyl-Histidyl-Histidine [cytoplasm] + H+ [cytoplasm] + 0.296488 prot_Q8VEK9 [cytoplasm] -> Glutaminyl-Histidyl-Histidine [extracellular] + H+ [extracellular]
   Genes: Slc15a2

4040. Transport of GlnHisLys, Extracellular
   Glutaminyl-Histidyl-Lysine [extracellular] + H+ [extracellular] + 3.05556 prot_Q14BA3 [cytoplasm] -> Glutaminyl-Histidyl-Lysine [cytoplasm] + H+ [cytoplasm]
   Genes: Slc15a1

4041. Transport of GlnHisLys, Extracellular (reversible)
   Glutaminyl-Histidyl-Lysine [cytoplasm] + H+ [cytoplasm] + 3.05556 prot_Q14BA3 [cytoplasm] -> Glutaminyl-Histidyl-Lysine [extracellular] + H+ [extracellular]
   Genes: Slc15a1

4042. Transport of GlnHisLys, Extracellular
   Glutaminyl-Histidyl-Lysine [extracellular] + H+ [extracellular] + 0.163925 prot_Q8VEK9 [cytoplasm] -> Glutaminyl-Histidyl-Lysine [cytoplasm] + H+ [cytoplasm]
   Genes: Slc15a2

4043. Transport of GlnHisLys, Extracellular (reversible)
   Glutaminyl-Histidyl-Lysine [cytoplasm] + H+ [cytoplasm] + 0.163925 prot_Q8VEK9 [cytoplasm] -> Glutaminyl-Histidyl-Lysine [extracellular] + H+ [extracellular]
   Genes: Slc15a2

4044. Transport of GlnLysLys, Extracellular
   Glutaminyl-Lysyl-Lysine [extracellular] + H+ [extracellular] + 2.85788 prot_Q14BA3 [cytoplasm] -> Glutaminyl-Lysyl-Lysine [cytoplasm] + H+ [cytoplasm]
   Genes: Slc15a1

4045. Transport of GlnLysLys, Extracellular (reversible)
   Glutaminyl-Lysyl-Lysine [cytoplasm] + H+ [cytoplasm] + 2.85788 prot_Q14BA3 [cytoplasm] -> Glutaminyl-Lysyl-Lysine [extracellular] + H+ [extracellular]
   Genes: Slc15a1

4046. Transport of GlnLysLys, Extracellular
   Glutaminyl-Lysyl-Lysine [extracellular] + H+ [extracellular] + 0.234655 prot_Q8VEK9 [cytoplasm] -> Glutaminyl-Lysyl-Lysine [cytoplasm] + H+ [cytoplasm]
   Genes: Slc15a2

4047. Transport of GlnLysLys, Extracellular (reversible)
   Glutaminyl-Lysyl-Lysine [cytoplasm] + H+ [cytoplasm] + 0.234655 prot_Q8VEK9 [cytoplasm] -> Glutaminyl-Lysyl-Lysine [extracellular] + H+ [extracellular]
   Genes: Slc15a2

4048. Transport of GlnLysTrp, Extracellular
   Glutaminyl-Lysyl-Tryptophan [extracellular] + H+ [extracellular] + 3.97119 prot_Q14BA3 [cytoplasm] -> Glutaminyl-Lysyl-Tryptophan [cytoplasm] + H+ [cytoplasm]
   Genes: Slc15a1

4049. Transport of GlnLysTrp, Extracellular (reversible)
   Glutaminyl-Lysyl-Tryptophan [cytoplasm] + H+ [cytoplasm] + 3.97119 prot_Q14BA3 [cytoplasm] -> Glutaminyl-Lysyl-Tryptophan [extracellular] + H+ [extracellular]
   Genes: Slc15a1

4050. Transport of GlnLysTrp, Extracellular
   Glutaminyl-Lysyl-Tryptophan [extracellular] + H+ [extracellular] + 0.4008 prot_Q8VEK9 [cytoplasm] -> Glutaminyl-Lysyl-Tryptophan [cytoplasm] + H+ [cytoplasm]
   Genes: Slc15a2

4051. Transport of GlnLysTrp, Extracellular (reversible)
   Glutaminyl-Lysyl-Tryptophan [cytoplasm] + H+ [cytoplasm] + 0.4008 prot_Q8VEK9 [cytoplasm] -> Glutaminyl-Lysyl-Tryptophan [extracellular] + H+ [extracellular]
   Genes: Slc15a2

4052. Transport of GlnProGlu, Extracellular
   Glutaminyl-Prolyl-Glutamate [extracellular] + H+ [extracellular] + 2.35179 prot_Q14BA3 [cytoplasm] -> Glutaminyl-Prolyl-Glutamate [cytoplasm] + H+ [cytoplasm]
   Genes: Slc15a1

4053. Transport of GlnProGlu, Extracellular (reversible)
   Glutaminyl-Prolyl-Glutamate [cytoplasm] + H+ [cytoplasm] + 2.35179 prot_Q14BA3 [cytoplasm] -> Glutaminyl-Prolyl-Glutamate [extracellular] + H+ [extracellular]
   Genes: Slc15a1

4054. Transport of GlnProGlu, Extracellular
   Glutaminyl-Prolyl-Glutamate [extracellular] + H+ [extracellular] + 0.812818 prot_Q8VEK9 [cytoplasm] -> Glutaminyl-Prolyl-Glutamate [cytoplasm] + H+ [cytoplasm]
   Genes: Slc15a2

4055. Transport of GlnProGlu, Extracellular (reversible)
   Glutaminyl-Prolyl-Glutamate [cytoplasm] + H+ [cytoplasm] + 0.812818 prot_Q8VEK9 [cytoplasm] -> Glutaminyl-Prolyl-Glutamate [extracellular] + H+ [extracellular]
   Genes: Slc15a2

4056. Transport of GlnTrpGlu, Extracellular
   Glutaminyl-Tryptophanyl-Glutamate [extracellular] + H+ [extracellular] + 2.35179 prot_Q14BA3 [cytoplasm] -> Glutaminyl-Tryptophanyl-Glutamate [cytoplasm] + H+ [cytoplasm]
   Genes: Slc15a1

4057. Transport of GlnTrpGlu, Extracellular (reversible)
   Glutaminyl-Tryptophanyl-Glutamate [cytoplasm] + H+ [cytoplasm] + 2.35179 prot_Q14BA3 [cytoplasm] -> Glutaminyl-Tryptophanyl-Glutamate [extracellular] + H+ [extracellular]
   Genes: Slc15a1

4058. Transport of GlnTrpGlu, Extracellular
   Glutaminyl-Tryptophanyl-Glutamate [extracellular] + H+ [extracellular] + 0.812818 prot_Q8VEK9 [cytoplasm] -> Glutaminyl-Tryptophanyl-Glutamate [cytoplasm] + H+ [cytoplasm]
   Genes: Slc15a2

4059. Transport of GlnTrpGlu, Extracellular (reversible)
   Glutaminyl-Tryptophanyl-Glutamate [cytoplasm] + H+ [cytoplasm] + 0.812818 prot_Q8VEK9 [cytoplasm] -> Glutaminyl-Tryptophanyl-Glutamate [extracellular] + H+ [extracellular]
   Genes: Slc15a2

4060. Transport of GlntyrLeu, Extracellular
   Glutaminyl-Tyrosyl-Leucine [extracellular] + H+ [extracellular] + 1.89428 prot_Q14BA3 [cytoplasm] -> Glutaminyl-Tyrosyl-Leucine [cytoplasm] + H+ [cytoplasm]
   Genes: Slc15a1

4061. Transport of GlntyrLeu, Extracellular (reversible)
   Glutaminyl-Tyrosyl-Leucine [cytoplasm] + H+ [cytoplasm] + 1.89428 prot_Q14BA3 [cytoplasm] -> Glutaminyl-Tyrosyl-Leucine [extracellular] + H+ [extracellular]
   Genes: Slc15a1

4062. Transport of GlntyrLeu, Extracellular
   Glutaminyl-Tyrosyl-Leucine [extracellular] + H+ [extracellular] + 0.134397 prot_Q8VEK9 [cytoplasm] -> Glutaminyl-Tyrosyl-Leucine [cytoplasm] + H+ [cytoplasm]
   Genes: Slc15a2

4063. Transport of GlntyrLeu, Extracellular (reversible)
   Glutaminyl-Tyrosyl-Leucine [cytoplasm] + H+ [cytoplasm] + 0.134397 prot_Q8VEK9 [cytoplasm] -> Glutaminyl-Tyrosyl-Leucine [extracellular] + H+ [extracellular]
   Genes: Slc15a2

4064. Transport of GluArgLeu, Extracellular
   Glutaminyl-Arginyl-Leucine [extracellular] + H+ [extracellular] + 2.16002 prot_Q14BA3 [cytoplasm] -> Glutaminyl-Arginyl-Leucine [cytoplasm] + H+ [cytoplasm]
   Genes: Slc15a1

4065. Transport of GluArgLeu, Extracellular (reversible)
   Glutaminyl-Arginyl-Leucine [cytoplasm] + H+ [cytoplasm] + 2.16002 prot_Q14BA3 [cytoplasm] -> Glutaminyl-Arginyl-Leucine [extracellular] + H+ [extracellular]
   Genes: Slc15a1

4066. Transport of GluArgLeu, Extracellular
   Glutaminyl-Arginyl-Leucine [extracellular] + H+ [extracellular] + 0.20387 prot_Q8VEK9 [cytoplasm] -> Glutaminyl-Arginyl-Leucine [cytoplasm] + H+ [cytoplasm]
   Genes: Slc15a2

4067. Transport of GluArgLeu, Extracellular (reversible)
   Glutaminyl-Arginyl-Leucine [cytoplasm] + H+ [cytoplasm] + 0.20387 prot_Q8VEK9 [cytoplasm] -> Glutaminyl-Arginyl-Leucine [extracellular] + H+ [extracellular]
   Genes: Slc15a2

4068. Transport of GluAsnLeu, Extracellular
   Glutaminyl-Asparaginyl-Leucine [extracellular] + H+ [extracellular] + 2.11598 prot_Q14BA3 [cytoplasm] -> Glutaminyl-Asparaginyl-Leucine [cytoplasm] + H+ [cytoplasm]
   Genes: Slc15a1

4069. Transport of GluAsnLeu, Extracellular (reversible)
   Glutaminyl-Asparaginyl-Leucine [cytoplasm] + H+ [cytoplasm] + 2.11598 prot_Q14BA3 [cytoplasm] -> Glutaminyl-Asparaginyl-Leucine [extracellular] + H+ [extracellular]
   Genes: Slc15a1

4070. Transport of GluAsnLeu, Extracellular
   Glutaminyl-Asparaginyl-Leucine [extracellular] + H+ [extracellular] + 0.191814 prot_Q8VEK9 [cytoplasm] -> Glutaminyl-Asparaginyl-Leucine [cytoplasm] + H+ [cytoplasm]
   Genes: Slc15a2

4071. Transport of GluAsnLeu, Extracellular (reversible)
   Glutaminyl-Asparaginyl-Leucine [cytoplasm] + H+ [cytoplasm] + 0.191814 prot_Q8VEK9 [cytoplasm] -> Glutaminyl-Asparaginyl-Leucine [extracellular] + H+ [extracellular]
   Genes: Slc15a2

4072. Transport of GluGlu, Extracellular
   Glutamyl-Glutamate [extracellular] + H+ [extracellular] + 3.21795 prot_Q14BA3 [cytoplasm] -> Glutamyl-Glutamate [cytoplasm] + H+ [cytoplasm]
   Genes: Slc15a1

4073. Transport of GluGlu, Extracellular (reversible)
   Glutamyl-Glutamate [cytoplasm] + H+ [cytoplasm] + 3.21795 prot_Q14BA3 [cytoplasm] -> Glutamyl-Glutamate [extracellular] + H+ [extracellular]
   Genes: Slc15a1

4074. Transport of GluGlu, Extracellular
   Glutamyl-Glutamate [extracellular] + H+ [extracellular] + 0.153927 prot_Q8VEK9 [cytoplasm] -> Glutamyl-Glutamate [cytoplasm] + H+ [cytoplasm]
   Genes: Slc15a2

4075. Transport of GluGlu, Extracellular (reversible)
   Glutamyl-Glutamate [cytoplasm] + H+ [cytoplasm] + 0.153927 prot_Q8VEK9 [cytoplasm] -> Glutamyl-Glutamate [extracellular] + H+ [extracellular]
   Genes: Slc15a2

4076. Transport of GluIleLys, Extracellular
   Glutamyl-Isoleucyl-Lysine [extracellular] + H+ [extracellular] + 5.16228 prot_Q14BA3 [cytoplasm] -> Glutamyl-Isoleucyl-Lysine [cytoplasm] + H+ [cytoplasm]
   Genes: Slc15a1

4077. Transport of GluIleLys, Extracellular (reversible)
   Glutamyl-Isoleucyl-Lysine [cytoplasm] + H+ [cytoplasm] + 5.16228 prot_Q14BA3 [cytoplasm] -> Glutamyl-Isoleucyl-Lysine [extracellular] + H+ [extracellular]
   Genes: Slc15a1

4078. Transport of GluIleLys, Extracellular
   Glutamyl-Isoleucyl-Lysine [extracellular] + H+ [extracellular] + 0.481018 prot_Q8VEK9 [cytoplasm] -> Glutamyl-Isoleucyl-Lysine [cytoplasm] + H+ [cytoplasm]
   Genes: Slc15a2

4079. Transport of GluIleLys, Extracellular (reversible)
   Glutamyl-Isoleucyl-Lysine [cytoplasm] + H+ [cytoplasm] + 0.481018 prot_Q8VEK9 [cytoplasm] -> Glutamyl-Isoleucyl-Lysine [extracellular] + H+ [extracellular]
   Genes: Slc15a2

4080. Transport of GluLeu, Extracellular
   Glutamyl-Leucine [extracellular] + H+ [extracellular] + 3.06019 prot_Q14BA3 [cytoplasm] -> Glutamyl-Leucine [cytoplasm] + H+ [cytoplasm]
   Genes: Slc15a1

4081. Transport of GluLeu, Extracellular (reversible)
   Glutamyl-Leucine [cytoplasm] + H+ [cytoplasm] + 3.06019 prot_Q14BA3 [cytoplasm] -> Glutamyl-Leucine [extracellular] + H+ [extracellular]
   Genes: Slc15a1

4082. Transport of GluLeu, Extracellular
   Glutamyl-Leucine [extracellular] + H+ [extracellular] + 0.199484 prot_Q8VEK9 [cytoplasm] -> Glutamyl-Leucine [cytoplasm] + H+ [cytoplasm]
   Genes: Slc15a2

4083. Transport of GluLeu, Extracellular (reversible)
   Glutamyl-Leucine [cytoplasm] + H+ [cytoplasm] + 0.199484 prot_Q8VEK9 [cytoplasm] -> Glutamyl-Leucine [extracellular] + H+ [extracellular]
   Genes: Slc15a2

4084. Transport of GluMetHis, Extracellular
   Glutamyl-Methioninyl-Histidine [extracellular] + H+ [extracellular] + 2.35179 prot_Q14BA3 [cytoplasm] -> Glutamyl-Methioninyl-Histidine [cytoplasm] + H+ [cytoplasm]
   Genes: Slc15a1

4085. Transport of GluMetHis, Extracellular (reversible)
   Glutamyl-Methioninyl-Histidine [cytoplasm] + H+ [cytoplasm] + 2.35179 prot_Q14BA3 [cytoplasm] -> Glutamyl-Methioninyl-Histidine [extracellular] + H+ [extracellular]
   Genes: Slc15a1

4086. Transport of GluMetHis, Extracellular
   Glutamyl-Methioninyl-Histidine [extracellular] + H+ [extracellular] + 0.812818 prot_Q8VEK9 [cytoplasm] -> Glutamyl-Methioninyl-Histidine [cytoplasm] + H+ [cytoplasm]
   Genes: Slc15a2

4087. Transport of GluMetHis, Extracellular (reversible)
   Glutamyl-Methioninyl-Histidine [cytoplasm] + H+ [cytoplasm] + 0.812818 prot_Q8VEK9 [cytoplasm] -> Glutamyl-Methioninyl-Histidine [extracellular] + H+ [extracellular]
   Genes: Slc15a2

4088. Transport of GluMet, Extracellular
   Glutamyl-Methionine [extracellular] + H+ [extracellular] + 2.4479 prot_Q14BA3 [cytoplasm] -> Glutamyl-Methionine [cytoplasm] + H+ [cytoplasm]
   Genes: Slc15a1

4089. Transport of GluMet, Extracellular (reversible)
   Glutamyl-Methionine [cytoplasm] + H+ [cytoplasm] + 2.4479 prot_Q14BA3 [cytoplasm] -> Glutamyl-Methionine [extracellular] + H+ [extracellular]
   Genes: Slc15a1

4090. Transport of GluMet, Extracellular
   Glutamyl-Methionine [extracellular] + H+ [extracellular] + 0.124786 prot_Q8VEK9 [cytoplasm] -> Glutamyl-Methionine [cytoplasm] + H+ [cytoplasm]
   Genes: Slc15a2

4091. Transport of GluMet, Extracellular (reversible)
   Glutamyl-Methionine [cytoplasm] + H+ [cytoplasm] + 0.124786 prot_Q8VEK9 [cytoplasm] -> Glutamyl-Methionine [extracellular] + H+ [extracellular]
   Genes: Slc15a2

4092. Vesicle Transport of Glucosylceramide from Golgi to Extracellular
   D-Glucosyl-N-Acylsphingosine [Golgi] -> D-Glucosyl-N-Acylsphingosine [extracellular]

4093. Endocytosis of Glucosylceramide
   ATP [Golgi] + D-Glucosyl-N-Acylsphingosine [extracellular] + H2O [Golgi] -> ADP [Golgi] + D-Glucosyl-N-Acylsphingosine [Golgi] + H+ [Golgi] + Orthophosphate [Golgi]

4094. Endocytosis of Glucosylceramide
   ATP [lysosome] + D-Glucosyl-N-Acylsphingosine [extracellular] + H2O [lysosome] -> ADP [lysosome] + D-Glucosyl-N-Acylsphingosine [lysosome] + H+ [lysosome] + Orthophosphate [lysosome]

4095. HMR 0770 (reversible)
   D-Glucosyl-N-Acylsphingosine [extracellular] + 0.606979 prot_D3Z1H8 [cytoplasm] -> D-Glucosyl-N-Acylsphingosine [cytoplasm]
   Genes: Gltp

4096. HMR 0770
   D-Glucosyl-N-Acylsphingosine [cytoplasm] + 0.606979 prot_D3Z1H8 [cytoplasm] -> D-Glucosyl-N-Acylsphingosine [extracellular]
   Genes: Gltp

4097. Transport of GluThrLys, Extracellular
   Glutamyl-Threonyl-Lysine [extracellular] + H+ [extracellular] + 3.52567 prot_Q14BA3 [cytoplasm] -> Glutamyl-Threonyl-Lysine [cytoplasm] + H+ [cytoplasm]
   Genes: Slc15a1

4098. Transport of GluThrLys, Extracellular (reversible)
   Glutamyl-Threonyl-Lysine [cytoplasm] + H+ [cytoplasm] + 3.52567 prot_Q14BA3 [cytoplasm] -> Glutamyl-Threonyl-Lysine [extracellular] + H+ [extracellular]
   Genes: Slc15a1

4099. Transport of GluThrLys, Extracellular
   Glutamyl-Threonyl-Lysine [extracellular] + H+ [extracellular] + 0.230533 prot_Q8VEK9 [cytoplasm] -> Glutamyl-Threonyl-Lysine [cytoplasm] + H+ [cytoplasm]
   Genes: Slc15a2

4100. Transport of GluThrLys, Extracellular (reversible)
   Glutamyl-Threonyl-Lysine [cytoplasm] + H+ [cytoplasm] + 0.230533 prot_Q8VEK9 [cytoplasm] -> Glutamyl-Threonyl-Lysine [extracellular] + H+ [extracellular]
   Genes: Slc15a2

4101. Transport of GluThr, Extracellular
   Glutamyl-Threonine [extracellular] + H+ [extracellular] + 4.11101 prot_Q14BA3 [cytoplasm] -> Glutamyl-Threonine [cytoplasm] + H+ [cytoplasm]
   Genes: Slc15a1

4102. Transport of GluThr, Extracellular (reversible)
   Glutamyl-Threonine [cytoplasm] + H+ [cytoplasm] + 4.11101 prot_Q14BA3 [cytoplasm] -> Glutamyl-Threonine [extracellular] + H+ [extracellular]
   Genes: Slc15a1

4103. Transport of GluThr, Extracellular
   Glutamyl-Threonine [extracellular] + H+ [extracellular] + 0.29871 prot_Q8VEK9 [cytoplasm] -> Glutamyl-Threonine [cytoplasm] + H+ [cytoplasm]
   Genes: Slc15a2

4104. Transport of GluThr, Extracellular (reversible)
   Glutamyl-Threonine [cytoplasm] + H+ [cytoplasm] + 0.29871 prot_Q8VEK9 [cytoplasm] -> Glutamyl-Threonine [extracellular] + H+ [extracellular]
   Genes: Slc15a2

4105. Transport of GluTrpAla, Extracellular
   Glutamyl-Tryptophanyl-Alanine [extracellular] + H+ [extracellular] + 3.39122 prot_Q14BA3 [cytoplasm] -> Glutamyl-Tryptophanyl-Alanine [cytoplasm] + H+ [cytoplasm]
   Genes: Slc15a1

4106. Transport of GluTrpAla, Extracellular (reversible)
   Glutamyl-Tryptophanyl-Alanine [cytoplasm] + H+ [cytoplasm] + 3.39122 prot_Q14BA3 [cytoplasm] -> Glutamyl-Tryptophanyl-Alanine [extracellular] + H+ [extracellular]
   Genes: Slc15a1

4107. Transport of GluTrpAla, Extracellular
   Glutamyl-Tryptophanyl-Alanine [extracellular] + H+ [extracellular] + 0.25323 prot_Q8VEK9 [cytoplasm] -> Glutamyl-Tryptophanyl-Alanine [cytoplasm] + H+ [cytoplasm]
   Genes: Slc15a2

4108. Transport of GluTrpAla, Extracellular (reversible)
   Glutamyl-Tryptophanyl-Alanine [cytoplasm] + H+ [cytoplasm] + 0.25323 prot_Q8VEK9 [cytoplasm] -> Glutamyl-Tryptophanyl-Alanine [extracellular] + H+ [extracellular]
   Genes: Slc15a2

4109. Transport of Glyceraldehyde
   D-Glyceraldehyde [extracellular] + Sodium [extracellular] -> D-Glyceraldehyde [cytoplasm] + Sodium [cytoplasm]

4110. Transport of Glyceraldehyde (reversible)
   D-Glyceraldehyde [cytoplasm] + Sodium [cytoplasm] -> D-Glyceraldehyde [extracellular] + Sodium [extracellular]

4111. Formation of Glycerol-3-Phosphate
   Glycerol 2-Phosphate + 0.912804 prot_standard -> Glycerol 3-Phosphate  (cytoplasm)

4112. Formation of Glycerol-3-Phosphate (reversible)
   Glycerol 3-Phosphate + 0.912804 prot_standard -> Glycerol 2-Phosphate  (cytoplasm)

4113. Transport of Glycerol-2-Phosphate
   Glycerol 2-Phosphate [cytoplasm] + 2 H+ [cytoplasm] -> Glycerol 2-Phosphate [extracellular] + 2 H+ [extracellular]

4114. Transport of Glycerol-2-Phosphate (reversible)
   Glycerol 2-Phosphate [extracellular] + 2 H+ [extracellular] -> Glycerol 2-Phosphate [cytoplasm] + 2 H+ [cytoplasm]

4115. Transport of Glycerophosphoric Acid (reversible)
   Glycerol 3-Phosphate [cytoplasm] -> Glycerol 3-Phosphate [extracellular]

4116. Transport of Glycerophosphoric Acid
   Glycerol 3-Phosphate [extracellular] -> Glycerol 3-Phosphate [cytoplasm]

4117. Glycolate transport via diffusion
   Glycolate [extracellular] -> Glycolate [cytoplasm]

4118. Glycolate transport via diffusion (reversible)
   Glycolate [cytoplasm] -> Glycolate [extracellular]

4119. Transport of D-Glycerate, Diffusion
   D-Glycerate [cytoplasm] -> D-Glycerate [extracellular]

4120. Transport of D-Glycerate, Diffusion (reversible)
   D-Glycerate [extracellular] -> D-Glycerate [cytoplasm]

4121. Glycerol transport via channel
   Glycerol [cytoplasm] -> Glycerol [extracellular]

4122. Glycerol transport via channel (reversible)
   Glycerol [extracellular] -> Glycerol [cytoplasm]

4123. Water And Glycerol Transport by Aqp (reversible)
   Glycerol [cytoplasm] + H2O [cytoplasm] + 0.0821072 prot_Q8R2N1 [cytoplasm] -> Glycerol [extracellular] + H2O [extracellular]
   Genes: Aqp3

4124. Water And Glycerol Transport by Aqp
   Glycerol [extracellular] + H2O [extracellular] + 0.0821072 prot_Q8R2N1 [cytoplasm] -> Glycerol [cytoplasm] + H2O [cytoplasm]
   Genes: Aqp3

4125. Water And Glycerol Transport by Aqp (reversible)
   Glycerol [cytoplasm] + H2O [cytoplasm] + 0.547745 prot_Q5DX24 [cytoplasm] -> Glycerol [extracellular] + H2O [extracellular]
   Genes: Aqp7

4126. Water And Glycerol Transport by Aqp
   Glycerol [extracellular] + H2O [extracellular] + 0.547745 prot_Q5DX24 [cytoplasm] -> Glycerol [cytoplasm] + H2O [cytoplasm]
   Genes: Aqp7

4127. Water And Glycerol Transport by Aqp (reversible)
   Glycerol [cytoplasm] + H2O [cytoplasm] + 0.0771008 prot_Q4FK77 [cytoplasm] -> Glycerol [extracellular] + H2O [extracellular]
   Genes: Aqp9

4128. Water And Glycerol Transport by Aqp
   Glycerol [extracellular] + H2O [extracellular] + 0.0771008 prot_Q4FK77 [cytoplasm] -> Glycerol [cytoplasm] + H2O [cytoplasm]
   Genes: Aqp9

4129. Transport of GlyHisAsn, Extracellular
   Glycyl-Histidyl-Asparagine [extracellular] + H+ [extracellular] + 4.38256 prot_Q14BA3 [cytoplasm] -> Glycyl-Histidyl-Asparagine [cytoplasm] + H+ [cytoplasm]
   Genes: Slc15a1

4130. Transport of GlyHisAsn, Extracellular (reversible)
   Glycyl-Histidyl-Asparagine [cytoplasm] + H+ [cytoplasm] + 4.38256 prot_Q14BA3 [cytoplasm] -> Glycyl-Histidyl-Asparagine [extracellular] + H+ [extracellular]
   Genes: Slc15a1

4131. Transport of GlyHisAsn, Extracellular
   Glycyl-Histidyl-Asparagine [extracellular] + H+ [extracellular] + 0.479322 prot_Q8VEK9 [cytoplasm] -> Glycyl-Histidyl-Asparagine [cytoplasm] + H+ [cytoplasm]
   Genes: Slc15a2

4132. Transport of GlyHisAsn, Extracellular (reversible)
   Glycyl-Histidyl-Asparagine [cytoplasm] + H+ [cytoplasm] + 0.479322 prot_Q8VEK9 [cytoplasm] -> Glycyl-Histidyl-Asparagine [extracellular] + H+ [extracellular]
   Genes: Slc15a2

4133. Transport of GlyHisLys, Extracellular
   Glycyl-Histidyl-Lysine [extracellular] + H+ [extracellular] + 5.07606 prot_Q14BA3 [cytoplasm] -> Glycyl-Histidyl-Lysine [cytoplasm] + H+ [cytoplasm]
   Genes: Slc15a1

4134. Transport of GlyHisLys, Extracellular (reversible)
   Glycyl-Histidyl-Lysine [cytoplasm] + H+ [cytoplasm] + 5.07606 prot_Q14BA3 [cytoplasm] -> Glycyl-Histidyl-Lysine [extracellular] + H+ [extracellular]
   Genes: Slc15a1

4135. Transport of GlyHisLys, Extracellular
   Glycyl-Histidyl-Lysine [extracellular] + H+ [extracellular] + 0.463023 prot_Q8VEK9 [cytoplasm] -> Glycyl-Histidyl-Lysine [cytoplasm] + H+ [cytoplasm]
   Genes: Slc15a2

4136. Transport of GlyHisLys, Extracellular (reversible)
   Glycyl-Histidyl-Lysine [cytoplasm] + H+ [cytoplasm] + 0.463023 prot_Q8VEK9 [cytoplasm] -> Glycyl-Histidyl-Lysine [extracellular] + H+ [extracellular]
   Genes: Slc15a2

4137. Transport of GlyLysCys, Extracellular
   Glycyl-Lysyl-Cysteine [extracellular] + H+ [extracellular] + 5.99981 prot_Q14BA3 [cytoplasm] -> Glycyl-Lysyl-Cysteine [cytoplasm] + H+ [cytoplasm]
   Genes: Slc15a1

4138. Transport of GlyLysCys, Extracellular (reversible)
   Glycyl-Lysyl-Cysteine [cytoplasm] + H+ [cytoplasm] + 5.99981 prot_Q14BA3 [cytoplasm] -> Glycyl-Lysyl-Cysteine [extracellular] + H+ [extracellular]
   Genes: Slc15a1

4139. Transport of GlyLysCys, Extracellular
   Glycyl-Lysyl-Cysteine [extracellular] + H+ [extracellular] + 0.774936 prot_Q8VEK9 [cytoplasm] -> Glycyl-Lysyl-Cysteine [cytoplasm] + H+ [cytoplasm]
   Genes: Slc15a2

4140. Transport of GlyLysCys, Extracellular (reversible)
   Glycyl-Lysyl-Cysteine [cytoplasm] + H+ [cytoplasm] + 0.774936 prot_Q8VEK9 [cytoplasm] -> Glycyl-Lysyl-Cysteine [extracellular] + H+ [extracellular]
   Genes: Slc15a2

4141. Transport of GlyLysPhe, Extracellular
   Glycyl-Lysyl-Phenylalanine [extracellular] + H+ [extracellular] + 4.911 prot_Q14BA3 [cytoplasm] -> Glycyl-Lysyl-Phenylalanine [cytoplasm] + H+ [cytoplasm]
   Genes: Slc15a1

4142. Transport of GlyLysPhe, Extracellular (reversible)
   Glycyl-Lysyl-Phenylalanine [cytoplasm] + H+ [cytoplasm] + 4.911 prot_Q14BA3 [cytoplasm] -> Glycyl-Lysyl-Phenylalanine [extracellular] + H+ [extracellular]
   Genes: Slc15a1

4143. Transport of GlyLysPhe, Extracellular
   Glycyl-Lysyl-Phenylalanine [extracellular] + H+ [extracellular] + 0.896326 prot_Q8VEK9 [cytoplasm] -> Glycyl-Lysyl-Phenylalanine [cytoplasm] + H+ [cytoplasm]
   Genes: Slc15a2

4144. Transport of GlyLysPhe, Extracellular (reversible)
   Glycyl-Lysyl-Phenylalanine [cytoplasm] + H+ [cytoplasm] + 0.896326 prot_Q8VEK9 [cytoplasm] -> Glycyl-Lysyl-Phenylalanine [extracellular] + H+ [extracellular]
   Genes: Slc15a2

4145. Transport of GlytyrLys, Extracellular
   Glycyl-Tyrosyl-Lysine [extracellular] + H+ [extracellular] + 2.98746 prot_Q14BA3 [cytoplasm] -> Glycyl-Tyrosyl-Lysine [cytoplasm] + H+ [cytoplasm]
   Genes: Slc15a1

4146. Transport of GlytyrLys, Extracellular (reversible)
   Glycyl-Tyrosyl-Lysine [cytoplasm] + H+ [cytoplasm] + 2.98746 prot_Q14BA3 [cytoplasm] -> Glycyl-Tyrosyl-Lysine [extracellular] + H+ [extracellular]
   Genes: Slc15a1

4147. Transport of GlytyrLys, Extracellular
   Glycyl-Tyrosyl-Lysine [extracellular] + H+ [extracellular] + 0.366747 prot_Q8VEK9 [cytoplasm] -> Glycyl-Tyrosyl-Lysine [cytoplasm] + H+ [cytoplasm]
   Genes: Slc15a2

4148. Transport of GlytyrLys, Extracellular (reversible)
   Glycyl-Tyrosyl-Lysine [cytoplasm] + H+ [cytoplasm] + 0.366747 prot_Q8VEK9 [cytoplasm] -> Glycyl-Tyrosyl-Lysine [extracellular] + H+ [extracellular]
   Genes: Slc15a2

4149. Transport of GlyValHis, Extracellular
   Glycyl-Valyl-Histidine [extracellular] + H+ [extracellular] + 26.2922 prot_Q14BA3 [cytoplasm] -> Glycyl-Valyl-Histidine [cytoplasm] + H+ [cytoplasm]
   Genes: Slc15a1

4150. Transport of GlyValHis, Extracellular (reversible)
   Glycyl-Valyl-Histidine [cytoplasm] + H+ [cytoplasm] + 26.2922 prot_Q14BA3 [cytoplasm] -> Glycyl-Valyl-Histidine [extracellular] + H+ [extracellular]
   Genes: Slc15a1

4151. Transport of GlyValHis, Extracellular
   Glycyl-Valyl-Histidine [extracellular] + H+ [extracellular] + 5.51655 prot_Q8VEK9 [cytoplasm] -> Glycyl-Valyl-Histidine [cytoplasm] + H+ [cytoplasm]
   Genes: Slc15a2

4152. Transport of GlyValHis, Extracellular (reversible)
   Glycyl-Valyl-Histidine [cytoplasm] + H+ [cytoplasm] + 5.51655 prot_Q8VEK9 [cytoplasm] -> Glycyl-Valyl-Histidine [extracellular] + H+ [extracellular]
   Genes: Slc15a2

4153. Extracellular Transport of gncore  1
   GlcNac-Alpha-1,4-Core 1 [cytoplasm] -> GlcNac-Alpha-1,4-Core 1 [extracellular]

4154. Extracellular Transport of gncore  1 (reversible)
   GlcNac-Alpha-1,4-Core 1 [extracellular] -> GlcNac-Alpha-1,4-Core 1 [cytoplasm]

4155. Extracellular Transport of gncore  2
   GlcNac-Alpha-1,4-Core 2 [cytoplasm] -> GlcNac-Alpha-1,4-Core 2 [extracellular]

4156. Extracellular Transport of gncore  2 (reversible)
   GlcNac-Alpha-1,4-Core 2 [extracellular] -> GlcNac-Alpha-1,4-Core 2 [cytoplasm]

4157. Gp1calpha hs transport
   Gp1C Alpha [cytoplasm] -> Gp1C Alpha [extracellular]

4158. Gp1calpha hs transport (reversible)
   Gp1C Alpha [extracellular] -> Gp1C Alpha [cytoplasm]

4159. Gp1c hs transport
   Gp1C [cytoplasm] -> Gp1C [extracellular]

4160. Gp1c hs transport (reversible)
   Gp1C [extracellular] -> Gp1C [cytoplasm]

4161. Gq1balpha hs transport
   Gq1Balpha [cytoplasm] -> Gq1Balpha [extracellular]

4162. Gq1balpha hs transport (reversible)
   Gq1Balpha [extracellular] -> Gq1Balpha [cytoplasm]

4163. Gq1b hs transport
   Gq1B [cytoplasm] -> Gq1B [extracellular]

4164. Gq1b hs transport (reversible)
   Gq1B [extracellular] -> Gq1B [cytoplasm]

4165. Guanosine transport in via proton symport
   Guanosine [extracellular] + H+ [extracellular] + 0.112056 prot_D6RFS6 [cytoplasm] -> Guanosine [cytoplasm] + H+ [cytoplasm]
   Genes: Slc28a3

4166. Guanosine transport in via proton symport (reversible)
   Guanosine [cytoplasm] + H+ [cytoplasm] + 0.112056 prot_D6RFS6 [cytoplasm] -> Guanosine [extracellular] + H+ [extracellular]
   Genes: Slc28a3

4167. Guanosine transport in via sodium symport
   Guanosine [extracellular] + Sodium [extracellular] + 1.14076 prot_C1PHX7 [cytoplasm] -> Guanosine [cytoplasm] + Sodium [cytoplasm]
   Genes: Slc28a2

4168. Guanosine facilated transport in cytosol (reversible)
   Guanosine [cytoplasm] + 3.07788 prot_A0A494BAC3 [cytoplasm] -> Guanosine [extracellular]
   Genes: Slc29a2

4169. Guanosine transport in via sodium symport
   Guanosine [extracellular] + Sodium [extracellular] + 0.112056 prot_D6RFS6 [cytoplasm] -> Guanosine [cytoplasm] + Sodium [cytoplasm]
   Genes: Slc28a3

4170. Guanosine facilated transport in cytosol (reversible)
   Guanosine [cytoplasm] + 5.81189 prot_A8VP81 [cytoplasm] -> Guanosine [extracellular]
   Genes: Slc29a1

4171. Guanosine transport in via sodium (1:2) symport
   Guanosine [extracellular] + 2 Sodium [extracellular] + 0.112056 prot_D6RFS6 [cytoplasm] -> Guanosine [cytoplasm] + 2 Sodium [cytoplasm]
   Genes: Slc28a3

4172. Guanosine facilated transport in cytosol
   Guanosine [extracellular] + 3.07788 prot_A0A494BAC3 [cytoplasm] -> Guanosine [cytoplasm]
   Genes: Slc29a2

Subsystem: Transport, extracellular